Folate biosynthesis - Actinomyces sp. HMT 175
KEGG pathway achn00790
Organism: Actinomyces sp. HMT 175 (Prokaryotes > Bacteria > Actinomycetota > Actinomyces)
Genes are placed on KEGG's reference pathway by orthology. The organism may not use every step.
Only part of this genome's gene assignments is listed here.
Class: Metabolism > Metabolism of cofactors and vitamins

[Reactions]
- GTP => Formamidopyrimidine nucleoside triphosphate. GTP + H2O <=> Formamidopyrimidine nucleoside triphosphate (R00428, EC 3.5.4.16). Catalysed by GTP cyclohydrolase IA: folE (JJJ14_02265).
- Formamidopyrimidine nucleoside triphosphate => 2,5-Diaminopyrimidine nucleoside triphosphate. Formamidopyrimidine nucleoside triphosphate + H2O <=> 2,5-Diaminopyrimidine nucleoside triphosphate + Formate (R05046, EC 3.5.4.16). Catalysed by GTP cyclohydrolase IA: folE.
- 2,5-Diaminopyrimidine nucleoside triphosphate <=> 2,5-Diamino-6-(5'-triphosphoryl-3',4'-trihydroxy-2'-oxopentyl)-amino-4-oxopyrimidine (R05048, EC 3.5.4.16). Catalysed by GTP cyclohydrolase IA: folE.
- 2,5-Diamino-6-(5'-triphosphoryl-3',4'-trihydroxy-2'-oxopentyl)-amino-4-oxopyrimidine => 7,8-Dihydroneopterin 3'-triphosphate. 7,8-Dihydroneopterin 3'-triphosphate + H2O <=> 2,5-Diamino-6-(5'-triphosphoryl-3',4'-trihydroxy-2'-oxopentyl)-amino-4-oxopyrimidine (R04639, EC 3.5.4.16). Catalysed by GTP cyclohydrolase IA: folE.
- 6-(Hydroxymethyl)-7,8-dihydropterin => Dihydropteroate. 6-(Hydroxymethyl)-7,8-dihydropterin + 4-Aminobenzoate <=> Dihydropteroate + H2O (R03066, EC 2.5.1.15). Catalysed by dihydropteroate synthase: folP (JJJ14_02305).
- 6-Hydroxymethyl-7,8-dihydropterin diphosphate => Dihydropteroate. 6-Hydroxymethyl-7,8-dihydropterin diphosphate + 4-Aminobenzoate <=> Diphosphate + Dihydropteroate (R03067, EC 2.5.1.15). Catalysed by dihydropteroate synthase: folP.
- GTP => (8S)-3',8-Cyclo-7,8-dihydroguanosine 5'-triphosphate. GTP + S-Adenosyl-L-methionine + Reduced acceptor <=> (8S)-3',8-Cyclo-7,8-dihydroguanosine 5'-triphosphate + 5'-Deoxyadenosine + L-Methionine + Acceptor (R09394, EC 4.1.99.22). Catalysed by GTP 3',8-cyclase: moaA (JJJ14_09280).
- (8S)-3',8-Cyclo-7,8-dihydroguanosine 5'-triphosphate => Precursor Z. (8S)-3',8-Cyclo-7,8-dihydroguanosine 5'-triphosphate + H2O <=> Precursor Z + Diphosphate (R11372, EC 4.6.1.17). Catalysed by cyclic pyranopterin monophosphate synthase: moaC (JJJ14_09300).
